A KEGG organism pathway
Organism: Ruminiclostridium cellulolyticum (Prokaryotes > Bacteria > Clostridia > Ruminiclostridium) (part 1 of 2)
Derived from the reference map by orthology, which does not show that the pathway is active here.

Reaction sequence 1:
1. Pyruvate <=> (S)-2-Acetolactate. (S)-2-Acetolactate + CO2 <=> 2 Pyruvate (R00226, EC 2.2.1.6). Catalysed by acetolactate synthase I/II/III large subunit: Ccel_0303, Ccel_3437; acetolactate synthase I/III small subunit: Ccel_3436.
2. (S)-2-Acetolactate <=> 3-Hydroxy-3-methyl-2-oxobutanoic acid (R05071, EC 1.1.1.86). Catalysed by ketol-acid reductoisomerase: Ccel_3435.
3. 3-Hydroxy-3-methyl-2-oxobutanoic acid <=> (R)-2,3-Dihydroxy-3-methylbutanoate. (R)-2,3-Dihydroxy-3-methylbutanoate + NADP+ <=> 3-Hydroxy-3-methyl-2-oxobutanoic acid + NADPH + H+ (R04440, EC 1.1.1.86). Catalysed by ketol-acid reductoisomerase: Ccel_3435.
* Alternative to steps 2-3: (S)-2-Acetolactate => (R)-2,3-Dihydroxy-3-methylbutanoate. (R)-2,3-Dihydroxy-3-methylbutanoate + NADP+ <=> (S)-2-Acetolactate + NADPH + H+ (R04439, EC 1.1.1.86). Catalysed by ketol-acid reductoisomerase: Ccel_3435.
4. (R)-2,3-Dihydroxy-3-methylbutanoate <=> 3-Methyl-2-oxobutanoic acid. (R)-2,3-Dihydroxy-3-methylbutanoate <=> 3-Methyl-2-oxobutanoic acid + H2O (R04441, EC 4.2.1.9). Catalysed by dihydroxy-acid dehydratase: Ccel_0302, Ccel_1264.
5. 3-Methyl-2-oxobutanoic acid <=> L-Valine. L-Valine + 2-Oxoglutarate <=> 3-Methyl-2-oxobutanoic acid + L-Glutamate (R01214, EC 2.6.1.42). Catalysed by branched-chain amino acid aminotransferase: Ccel_1802, Ccel_1877.
6. New starting compound: 2-Oxobutanoate <=> (S)-2-Aceto-2-hydroxybutanoate. Pyruvate + 2-Oxobutanoate <=> (S)-2-Aceto-2-hydroxybutanoate + CO2 (R08648, EC 2.2.1.6). Catalysed by acetolactate synthase I/II/III large subunit: Ccel_0303, Ccel_3437; acetolactate synthase I/III small subunit: Ccel_3436.
7. (S)-2-Aceto-2-hydroxybutanoate <=> (R)-3-Hydroxy-3-methyl-2-oxopentanoate (R05069, EC 1.1.1.86). Catalysed by ketol-acid reductoisomerase: Ccel_3435.
8. (R)-3-Hydroxy-3-methyl-2-oxopentanoate <=> (R)-2,3-Dihydroxy-3-methylpentanoate. (R)-2,3-Dihydroxy-3-methylpentanoate + NADP+ <=> (R)-3-Hydroxy-3-methyl-2-oxopentanoate + NADPH + H+ (R05068, EC 1.1.1.86). Catalysed by ketol-acid reductoisomerase: Ccel_3435.
9. (R)-2,3-Dihydroxy-3-methylpentanoate <=> (S)-3-Methyl-2-oxopentanoic acid. (R)-2,3-Dihydroxy-3-methylpentanoate <=> (S)-3-Methyl-2-oxopentanoic acid + H2O (R05070, EC 4.2.1.9). Catalysed by dihydroxy-acid dehydratase: Ccel_0302, Ccel_1264.
10. (S)-3-Methyl-2-oxopentanoic acid <=> L-Isoleucine. L-Isoleucine + 2-Oxoglutarate <=> (S)-3-Methyl-2-oxopentanoic acid + L-Glutamate (R02199, EC 2.6.1.42). Catalysed by branched-chain amino acid aminotransferase: Ccel_1802, Ccel_1877.

Reaction sequence 2:
1. 5-Phospho-alpha-D-ribose 1-diphosphate <=> 1-(5-Phospho-D-ribosyl)-ATP. 1-(5-Phospho-D-ribosyl)-ATP + Diphosphate <=> ATP + 5-Phospho-alpha-D-ribose 1-diphosphate (R01071, EC 2.4.2.17). Catalysed by ATP phosphoribosyltransferase: Ccel_0381; ATP phosphoribosyltransferase regulatory subunit: Ccel_0380.
2. 1-(5-Phospho-D-ribosyl)-ATP <=> Phosphoribosyl-AMP. 1-(5-Phospho-D-ribosyl)-ATP + H2O <=> Phosphoribosyl-AMP + Diphosphate (R04035, EC 3.6.1.31). Catalysed by phosphoribosyl-AMP cyclohydrolase / phosphoribosyl-ATP pyrophosphohydrolase: Ccel_0389.
3. Phosphoribosyl-AMP <=> 5-(5-Phospho-D-ribosylaminoformimino)-1-(5-phosphoribosyl)-imidazole-4-carboxamide. Phosphoribosyl-AMP + H2O <=> 5-(5-Phospho-D-ribosylaminoformimino)-1-(5-phosphoribosyl)-imidazole-4-carboxamide (R04037, EC 3.5.4.19). Catalysed by phosphoribosyl-AMP cyclohydrolase / phosphoribosyl-ATP pyrophosphohydrolase: Ccel_0389.
4. 5-(5-Phospho-D-ribosylaminoformimino)-1-(5-phosphoribosyl)-imidazole-4-carboxamide <=> N-(5'-Phospho-D-1'-ribulosylformimino)-5-amino-1-(5''-phospho-D-ribosyl)-4-imidazolecarboxamide (R04640, EC 5.3.1.16). Catalysed by phosphoribosylformimino-5-aminoimidazole carboxamide ribotide isomerase: Ccel_0387.
5. N-(5'-Phospho-D-1'-ribulosylformimino)-5-amino-1-(5''-phospho-D-ribosyl)-4-imidazolecarboxamide <=> D-erythro-1-(Imidazol-4-yl)glycerol 3-phosphate. N-(5'-Phospho-D-1'-ribulosylformimino)-5-amino-1-(5''-phospho-D-ribosyl)-4-imidazolecarboxamide + L-Glutamine <=> D-erythro-1-(Imidazol-4-yl)glycerol 3-phosphate + 1-(5'-Phosphoribosyl)-5-amino-4-imidazolecarboxamide + L-Glutamate (R04558, EC 4.3.2.10). Catalysed by imidazole glycerol-phosphate synthase subunit HisF: Ccel_0388; imidazole glycerol-phosphate synthase subunit HisH: Ccel_0386.
6. D-erythro-1-(Imidazol-4-yl)glycerol 3-phosphate <=> 3-(Imidazol-4-yl)-2-oxopropyl phosphate. D-erythro-1-(Imidazol-4-yl)glycerol 3-phosphate <=> 3-(Imidazol-4-yl)-2-oxopropyl phosphate + H2O (R03457, EC 4.2.1.19). Catalysed by imidazoleglycerol-phosphate dehydratase: Ccel_0384.
7. 3-(Imidazol-4-yl)-2-oxopropyl phosphate <=> L-Histidinol phosphate. L-Histidinol phosphate + 2-Oxoglutarate <=> 3-(Imidazol-4-yl)-2-oxopropyl phosphate + L-Glutamate (R03243, EC 2.6.1.9). Catalysed by histidinol-phosphate aminotransferase: Ccel_0383, Ccel_1042.
8. L-Histidinol phosphate <=> L-Histidinol. L-Histidinol phosphate + H2O <=> L-Histidinol + Orthophosphate (R03013, EC 3.1.3.15). Catalysed by histidinol-phosphatase (PHP family): Ccel_1927.
9. L-Histidinol <=> L-Histidinal. L-Histidinol + NAD+ <=> L-Histidinal + NADH + H+ (R03012, EC 1.1.1.23). Catalysed by histidinol dehydrogenase: Ccel_0382.
10. L-Histidinal <=> L-Histidine. L-Histidinal + H2O + NAD+ <=> L-Histidine + NADH + H+ (R01163, EC 1.1.1.23). Catalysed by histidinol dehydrogenase: Ccel_0382.

Reaction sequence 3:
1. Chorismate <=> Anthranilate. Chorismate + Ammonia <=> Anthranilate + Pyruvate + H2O (R00985, EC 4.1.3.27). Catalysed by anthranilate synthase component I: Ccel_3213; anthranilate synthase component II: Ccel_3214. Alternatively: Chorismate + L-Glutamine <=> Anthranilate + Pyruvate + L-Glutamate (R00986, EC 4.1.3.27). Catalysed by anthranilate synthase component I: Ccel_3213; anthranilate synthase component II: Ccel_3214.
2. Anthranilate <=> N-(5-Phospho-D-ribosyl)anthranilate. N-(5-Phospho-D-ribosyl)anthranilate + Diphosphate <=> Anthranilate + 5-Phospho-alpha-D-ribose 1-diphosphate (R01073, EC 2.4.2.18). Catalysed by anthranilate phosphoribosyltransferase: Ccel_3215.
3. N-(5-Phospho-D-ribosyl)anthranilate <=> 1-(2-Carboxyphenylamino)-1-deoxy-D-ribulose 5-phosphate (R03509, EC 5.3.1.24). Catalysed by phosphoribosylanthranilate isomerase: Ccel_3217.
4. 1-(2-Carboxyphenylamino)-1-deoxy-D-ribulose 5-phosphate <=> Indoleglycerol phosphate. 1-(2-Carboxyphenylamino)-1-deoxy-D-ribulose 5-phosphate <=> Indoleglycerol phosphate + CO2 + H2O (R03508, EC 4.1.1.48). Catalysed by indole-3-glycerol phosphate synthase: Ccel_3216.
5. Indoleglycerol phosphate <=> L-Tryptophan. L-Serine + Indoleglycerol phosphate <=> L-Tryptophan + D-Glyceraldehyde 3-phosphate + H2O (R02722, EC 4.2.1.20). Catalysed by tryptophan synthase alpha chain: Ccel_1084, Ccel_3219; tryptophan synthase beta chain: Ccel_3218; tryptophan synthase beta chain: Ccel_2450.

Reaction sequence 4:
1. 3-Methyl-2-oxobutanoic acid + Acetyl-CoA <=> alpha-Isopropylmalate. alpha-Isopropylmalate + CoA <=> Acetyl-CoA + 3-Methyl-2-oxobutanoic acid + H2O (R01213, EC 2.3.3.13). Catalysed by 2-isopropylmalate synthase: Ccel_3433, Ccel_3434.
2. alpha-Isopropylmalate <=> (2R,3S)-3-Isopropylmalate. alpha-Isopropylmalate <=> 2-Isopropylmaleate + H2O (R03968, EC 4.2.1.33). Catalysed by 3-isopropylmalate/(R)-2-methylmalate dehydratase large subunit: Ccel_0126, Ccel_1622; 3-isopropylmalate/(R)-2-methylmalate dehydratase small subunit: Ccel_0127, Ccel_1621. Then: (2R,3S)-3-Isopropylmalate <=> 2-Isopropylmaleate + H2O (R04001, EC 4.2.1.33). Catalysed by 3-isopropylmalate/(R)-2-methylmalate dehydratase large subunit: Ccel_0126, Ccel_1622; 3-isopropylmalate/(R)-2-methylmalate dehydratase small subunit: Ccel_0127, Ccel_1621.
3. (2R,3S)-3-Isopropylmalate => 4-Methyl-2-oxopentanoate. (2R,3S)-3-Isopropylmalate + NAD+ <=> (2S)-2-Isopropyl-3-oxosuccinate + NADH + H+ (R04426, EC 1.1.1.85). Catalysed by 3-isopropylmalate dehydrogenase: Ccel_0128. Then: 4-Methyl-2-oxopentanoate + CO2 <=> (2S)-2-Isopropyl-3-oxosuccinate (R01652). Non-enzymatic.

Reaction sequence 5:
1. L-Serine <=> O-Acetyl-L-serine. L-Serine + Acetyl-CoA <=> O-Acetyl-L-serine + CoA (R00586, EC 2.3.1.30). Catalysed by serine O-acetyltransferase: Ccel_3325.
2. O-Acetyl-L-serine + Hydrogen sulfide <=> L-Cysteine. O-Acetyl-L-serine + Hydrogen sulfide <=> L-Cysteine + Acetate (R00897, EC 2.5.1.47). Catalysed by cysteine synthase: Ccel_0413, Ccel_3186.

Reaction sequence 6 (genes listed for only part of it):
1. GTP <=> 2,5-Diamino-6-(5-phospho-D-ribosylamino)pyrimidin-4(3H)-one. GTP + 4 H2O <=> Formate + 2,5-Diamino-6-(5-phospho-D-ribosylamino)pyrimidin-4(3H)-one + 2 Orthophosphate (R00425, EC 3.5.4.25). Catalysed by 3,4-dihydroxy 2-butanone 4-phosphate synthase / GTP cyclohydrolase II: Ccel_2004.
2. 2,5-Diamino-6-(5-phospho-D-ribosylamino)pyrimidin-4(3H)-one <=> 5-Amino-6-(5'-phosphoribosylamino)uracil. 2,5-Diamino-6-(5-phospho-D-ribosylamino)pyrimidin-4(3H)-one + H2O <=> 5-Amino-6-(5'-phosphoribosylamino)uracil + Ammonia (R03459, EC 3.5.4.26). Catalysed by diaminohydroxyphosphoribosylaminopyrimidine deaminase / 5-amino-6-(5-phosphoribosylamino)uracil reductase: Ccel_2006.
3. 5-Amino-6-(5'-phosphoribosylamino)uracil <=> 5-Amino-6-(5'-phospho-D-ribitylamino)uracil. 5-Amino-6-(5'-phospho-D-ribitylamino)uracil + NADP+ <=> 5-Amino-6-(5'-phosphoribosylamino)uracil + NADPH + H+ (R03458, EC 1.1.1.193). Catalysed by diaminohydroxyphosphoribosylaminopyrimidine deaminase / 5-amino-6-(5-phosphoribosylamino)uracil reductase: Ccel_2006.
4. 5-Amino-6-(5'-phospho-D-ribitylamino)uracil <=> 5-Amino-6-(1-D-ribitylamino)uracil. Reaction R07280. No gene is listed for this step.
5. New starting compound: D-Ribulose 5-phosphate <=> L-3,4-Dihydroxybutan-2-one 4-phosphate. D-Ribulose 5-phosphate <=> L-3,4-Dihydroxybutan-2-one 4-phosphate + Formate (R07281, EC 4.1.99.12). Catalysed by 3,4-dihydroxy 2-butanone 4-phosphate synthase / GTP cyclohydrolase II: Ccel_2004.
6. 5-Amino-6-(1-D-ribitylamino)uracil + L-3,4-Dihydroxybutan-2-one 4-phosphate <=> 6,7-Dimethyl-8-(D-ribityl)lumazine. 5-Amino-6-(1-D-ribitylamino)uracil + L-3,4-Dihydroxybutan-2-one 4-phosphate <=> 6,7-Dimethyl-8-(D-ribityl)lumazine + 2 H2O + Orthophosphate (R04457, EC 2.5.1.78). Catalysed by 6,7-dimethyl-8-ribityllumazine synthase: Ccel_2003.
7. 6,7-Dimethyl-8-(D-ribityl)lumazine <=> Riboflavin. 2 6,7-Dimethyl-8-(D-ribityl)lumazine <=> Riboflavin + 5-Amino-6-(1-D-ribitylamino)uracil (R00066, EC 2.5.1.9). Catalysed by riboflavin synthase: Ccel_2005.
8. Riboflavin <=> FMN. ATP + Riboflavin <=> ADP + FMN (R00549, EC 2.7.1.26). Catalysed by riboflavin kinase / FMN adenylyltransferase: Ccel_0461.
9. FMN <=> FAD. ATP + FMN <=> Diphosphate + FAD (R00161, EC 2.7.7.2). Catalysed by riboflavin kinase / FMN adenylyltransferase: Ccel_0461.

Reaction sequence 7 (genes listed for only part of it):
1. D-Glyceraldehyde 3-phosphate + Pyruvate <=> 1-Deoxy-D-xylulose 5-phosphate. Pyruvate + D-Glyceraldehyde 3-phosphate <=> 1-Deoxy-D-xylulose 5-phosphate + CO2 (R05636, EC 2.2.1.7). Catalysed by 1-deoxy-D-xylulose-5-phosphate synthase: Ccel_1900.
2. 1-Deoxy-D-xylulose 5-phosphate <=> 2-C-Methyl-D-erythritol 4-phosphate. 2-C-Methyl-D-erythritol 4-phosphate + NADP+ <=> 1-Deoxy-D-xylulose 5-phosphate + NADPH + H+ (R05688, EC 1.1.1.267). Catalysed by 1-deoxy-D-xylulose-5-phosphate reductoisomerase: Ccel_0449.
3. 2-C-Methyl-D-erythritol 4-phosphate <=> 4-(Cytidine 5'-diphospho)-2-C-methyl-D-erythritol. 2-C-Methyl-D-erythritol 4-phosphate + CTP <=> 4-(Cytidine 5'-diphospho)-2-C-methyl-D-erythritol + Diphosphate (R05633, EC 2.7.7.60). Catalysed by 2-C-methyl-D-erythritol 4-phosphate cytidylyltransferase: Ccel_0342.
4. 4-(Cytidine 5'-diphospho)-2-C-methyl-D-erythritol <=> 2-Phospho-4-(cytidine 5'-diphospho)-2-C-methyl-D-erythritol. 4-(Cytidine 5'-diphospho)-2-C-methyl-D-erythritol + ATP <=> 2-Phospho-4-(cytidine 5'-diphospho)-2-C-methyl-D-erythritol + ADP (R05634, EC 2.7.1.148). Catalysed by 4-diphosphocytidyl-2-C-methyl-D-erythritol kinase: Ccel_0022.
5. 2-Phospho-4-(cytidine 5'-diphospho)-2-C-methyl-D-erythritol <=> 2-C-Methyl-D-erythritol 2,4-cyclodiphosphate. 2-Phospho-4-(cytidine 5'-diphospho)-2-C-methyl-D-erythritol <=> 2-C-Methyl-D-erythritol 2,4-cyclodiphosphate + CMP (R05637, EC 4.6.1.12). Catalysed by 2-C-methyl-D-erythritol 2,4-cyclodiphosphate synthase: Ccel_0344.
6. 2-C-Methyl-D-erythritol 2,4-cyclodiphosphate <=> 1-Hydroxy-2-methyl-2-butenyl 4-diphosphate. 2-C-Methyl-D-erythritol 2,4-cyclodiphosphate + 2 Reduced ferredoxin <=> 1-Hydroxy-2-methyl-2-butenyl 4-diphosphate + H2O + 2 Oxidized ferredoxin (R08689, EC 1.17.7.1). Catalysed by (E)-4-hydroxy-3-methylbut-2-enyl-diphosphate synthase: Ccel_0451. Alternatively: 1-Hydroxy-2-methyl-2-butenyl 4-diphosphate + H2O + Oxidized flavodoxin <=> 2-C-Methyl-D-erythritol 2,4-cyclodiphosphate + Reduced flavodoxin (R10859, EC 1.17.7.3). Catalysed by (E)-4-hydroxy-3-methylbut-2-enyl-diphosphate synthase: Ccel_0451.
7. 1-Hydroxy-2-methyl-2-butenyl 4-diphosphate <=> Isopentenyl diphosphate. 1-Hydroxy-2-methyl-2-butenyl 4-diphosphate + 2 Reduced ferredoxin + 2 H+ <=> Isopentenyl diphosphate + 2 Oxidized ferredoxin + H2O (R05884, EC 1.17.7.4). Catalysed by 4-hydroxy-3-methylbut-2-en-1-yl diphosphate reductase: Ccel_1728.
8. Isopentenyl diphosphate <=> Dimethylallyl diphosphate. Reaction R01123. No gene is listed for this step.

Reaction sequence 8 (genes listed for only part of it):
1. L-Aspartate <=> 4-Phospho-L-aspartate. ATP + L-Aspartate <=> ADP + 4-Phospho-L-aspartate (R00480, EC 2.7.2.4). Catalysed by aspartate kinase: Ccel_0528.
2. 4-Phospho-L-aspartate <=> L-Aspartate 4-semialdehyde. L-Aspartate 4-semialdehyde + Orthophosphate + NADP+ <=> 4-Phospho-L-aspartate + NADPH + H+ (R02291, EC 1.2.1.11). Catalysed by aspartate-semialdehyde dehydrogenase: Ccel_2591.
3. L-Aspartate 4-semialdehyde <=> (2S,4S)-4-Hydroxy-2,3,4,5-tetrahydrodipicolinate. L-Aspartate 4-semialdehyde + Pyruvate <=> (2S,4S)-4-Hydroxy-2,3,4,5-tetrahydrodipicolinate + H2O (R10147, EC 4.3.3.7). Catalysed by 4-hydroxy-tetrahydrodipicolinate synthase: Ccel_0526, Ccel_1611.
4. (2S,4S)-4-Hydroxy-2,3,4,5-tetrahydrodipicolinate <=> 2,3,4,5-Tetrahydrodipicolinate. 2,3,4,5-Tetrahydrodipicolinate + NAD+ + H2O <=> (2S,4S)-4-Hydroxy-2,3,4,5-tetrahydrodipicolinate + NADH + H+ (R04198, EC 1.17.1.8). Catalysed by 4-hydroxy-tetrahydrodipicolinate reductase: Ccel_0519, Ccel_0525. Alternatively: 2,3,4,5-Tetrahydrodipicolinate + NADP+ + H2O <=> (2S,4S)-4-Hydroxy-2,3,4,5-tetrahydrodipicolinate + NADPH + H+ (R04199, EC 1.17.1.8). Catalysed by 4-hydroxy-tetrahydrodipicolinate reductase: Ccel_0519, Ccel_0525.
5. 2,3,4,5-Tetrahydrodipicolinate <=> LL-2,6-Diaminoheptanedioate. Reaction R07613. No gene is listed for this step.
6. LL-2,6-Diaminoheptanedioate <=> meso-2,6-Diaminoheptanedioate. Reaction R02735. No gene is listed for this step.
7. meso-2,6-Diaminoheptanedioate <=> L-Lysine. meso-2,6-Diaminoheptanedioate <=> L-Lysine + CO2 (R00451, EC 4.1.1.20). Catalysed by diaminopimelate decarboxylase: Ccel_2511, Ccel_2534, Ccel_3255.

Reaction sequence 9 (genes listed for only part of it):
1. Phosphoenolpyruvate + D-Erythrose 4-phosphate <=> 2-Dehydro-3-deoxy-D-arabino-heptonate 7-phosphate. Phosphoenolpyruvate + D-Erythrose 4-phosphate + H2O <=> 2-Dehydro-3-deoxy-D-arabino-heptonate 7-phosphate + Orthophosphate (R01826, EC 2.5.1.54). Catalysed by 3-deoxy-7-phosphoheptulonate synthase: Ccel_2071, Ccel_2880; 3-deoxy-7-phosphoheptulonate synthase / chorismate mutase: Ccel_1618.
2. 2-Dehydro-3-deoxy-D-arabino-heptonate 7-phosphate <=> 3-Dehydroquinate. 2-Dehydro-3-deoxy-D-arabino-heptonate 7-phosphate <=> 3-Dehydroquinate + Orthophosphate (R03083, EC 4.2.3.4). Catalysed by 3-dehydroquinate synthase: Ccel_1854.
3. 3-Dehydroquinate <=> 3-Dehydroshikimate. 3-Dehydroquinate <=> 3-Dehydroshikimate + H2O (R03084, EC 4.2.1.10). Catalysed by 3-dehydroquinate dehydratase II: Ccel_1924.
4. 3-Dehydroshikimate <=> Shikimate. Reaction R02413. No gene is listed for this step.
5. Shikimate <=> Shikimate 3-phosphate. ATP + Shikimate <=> ADP + Shikimate 3-phosphate (R02412, EC 2.7.1.71). Catalysed by shikimate kinase: Ccel_0372, Ccel_2426.
6. Shikimate 3-phosphate <=> 5-O-(1-Carboxyvinyl)-3-phosphoshikimate. Phosphoenolpyruvate + Shikimate 3-phosphate <=> Orthophosphate + 5-O-(1-Carboxyvinyl)-3-phosphoshikimate (R03460, EC 2.5.1.19). Catalysed by 3-phosphoshikimate 1-carboxyvinyltransferase: Ccel_2428.
7. 5-O-(1-Carboxyvinyl)-3-phosphoshikimate <=> Chorismate. 5-O-(1-Carboxyvinyl)-3-phosphoshikimate <=> Chorismate + Orthophosphate (R01714, EC 4.2.3.5). Catalysed by chorismate synthase: Ccel_2427.

Reaction sequence 10 (genes listed for only part of it):
1. L-Glutamate <=> L-Glutamyl-tRNA(Glu). tRNA(Glu) + L-Glutamate + ATP <=> L-Glutamyl-tRNA(Glu) + Diphosphate + AMP (R05578, EC 6.1.1.17). Catalysed by glutamyl-tRNA synthetase: Ccel_2139.
2. L-Glutamyl-tRNA(Glu) <=> (S)-4-Amino-5-oxopentanoate. L-Glutamyl-tRNA(Glu) + NADPH + H+ <=> (S)-4-Amino-5-oxopentanoate + tRNA(Glu) + NADP+ (R04109, EC 1.2.1.70). Catalysed by glutamyl-tRNA reductase: Ccel_1274.
3. (S)-4-Amino-5-oxopentanoate <=> 5-Aminolevulinate. 5-Aminolevulinate <=> (S)-4-Amino-5-oxopentanoate (R02272, EC 5.4.3.8). Catalysed by glutamate-1-semialdehyde 2,1-aminomutase: Ccel_1280.
4. 5-Aminolevulinate <=> Porphobilinogen. 2 5-Aminolevulinate <=> Porphobilinogen + 2 H2O (R00036, EC 4.2.1.24). Catalysed by porphobilinogen synthase: Ccel_1279.
5. Porphobilinogen <=> Hydroxymethylbilane. 4 Porphobilinogen + H2O <=> Hydroxymethylbilane + 4 Ammonia (R00084, EC 2.5.1.61). Catalysed by hydroxymethylbilane synthase: Ccel_1277.
6. Hydroxymethylbilane <=> Uroporphyrinogen III. Hydroxymethylbilane <=> Uroporphyrinogen III + H2O (R03165, EC 4.2.1.75). Catalysed by uroporphyrinogen III methyltransferase / synthase: Ccel_1278.
7. Uroporphyrinogen III <=> Coproporphyrinogen III. Reaction R03197. No gene is listed for this step.
8. Coproporphyrinogen III <=> Protoporphyrinogen IX. Reaction R03220 or R06895. No gene is listed for this step.
9. Protoporphyrinogen IX => Protoporphyrin. Reaction R03222 or R09489 or R12605. No gene is listed for this step.
10. Protoporphyrin <=> Heme. Reaction R00310. No gene is listed for this step.

Reaction sequence 11 (genes listed for only part of it):
1. L-Aspartate <=> 4-Phospho-L-aspartate. Reaction R00480 (Ccel_0528), as in step 1 of reaction sequence 8.
2. 4-Phospho-L-aspartate <=> L-Aspartate 4-semialdehyde. Reaction R02291 (Ccel_2591), as in step 2 of reaction sequence 8.
3. L-Aspartate 4-semialdehyde <=> L-Homoserine. L-Homoserine + NAD+ <=> L-Aspartate 4-semialdehyde + NADH + H+ (R01773, EC 1.1.1.3). Catalysed by homoserine dehydrogenase: Ccel_1452. Alternatively: L-Homoserine + NADP+ <=> L-Aspartate 4-semialdehyde + NADPH + H+ (R01775, EC 1.1.1.3). Catalysed by homoserine dehydrogenase: Ccel_1452.
4. L-Homoserine <=> O-Phospho-L-homoserine. Reaction R01771. No gene is listed for this step.
5. O-Phospho-L-homoserine <=> L-Threonine. O-Phospho-L-homoserine + H2O <=> L-Threonine + Orthophosphate (R01466, EC 4.2.3.1). Catalysed by threonine synthase: Ccel_1450.

Reaction sequence 12 (genes listed for only part of it):
1. Ammonia <=> L-Glutamine. ATP + L-Glutamate + Ammonia <=> ADP + Orthophosphate + L-Glutamine (R00253, EC 6.3.1.2). Catalysed by glutamine synthetase: Ccel_0561.
2. L-Glutamine <=> Carbamoyl phosphate. 2 ATP + L-Glutamine + HCO3- + H2O <=> 2 ADP + Orthophosphate + L-Glutamate + Carbamoyl phosphate (R00575, EC 6.3.5.5). Catalysed by carbamoyl-phosphate synthase large subunit: Ccel_0616, Ccel_2914; carbamoyl-phosphate synthase small subunit: Ccel_0615, Ccel_2913.
3. Carbamoyl phosphate <=> L-Citrulline. Carbamoyl phosphate + L-Ornithine <=> Orthophosphate + L-Citrulline (R01398, EC 2.1.3.3). Catalysed by ornithine carbamoyltransferase: Ccel_2915.
4. L-Citrulline <=> N-(L-Arginino)succinate. ATP + L-Citrulline + L-Aspartate <=> AMP + Diphosphate + N-(L-Arginino)succinate (R01954, EC 6.3.4.5). Catalysed by argininosuccinate synthase: Ccel_1345.
5. N-(L-Arginino)succinate <=> L-Arginine. N-(L-Arginino)succinate <=> Fumarate + L-Arginine (R01086, EC 4.3.2.1). Catalysed by argininosuccinate lyase: Ccel_1344.
6. L-Arginine <=> CO2 + Ammonia. Reaction R13308. No gene is listed for this step.

Reaction sequence 13 (genes listed for only part of it):
1. L-Valine <=> 3-Methyl-2-oxobutanoic acid. Reaction R01214 (Ccel_1802, Ccel_1877), as in step 5 of reaction sequence 1.
2. 3-Methyl-2-oxobutanoic acid <=> 2-Dehydropantoate. 5,10-Methylenetetrahydrofolate + 3-Methyl-2-oxobutanoic acid + H2O <=> Tetrahydrofolate + 2-Dehydropantoate (R01226, EC 2.1.2.11). Catalysed by 3-methyl-2-oxobutanoate hydroxymethyltransferase: Ccel_1787.
3. 2-Dehydropantoate <=> (R)-Pantoate. Reaction R02472. No gene is listed for this step.
4. New starting compound: L-Aspartate <=> beta-Alanine. L-Aspartate <=> beta-Alanine + CO2 (R00489, EC 4.1.1.11, 4.1.1.15). Catalysed by aspartate 1-decarboxylase: Ccel_1785; glutamate decarboxylase: Ccel_0981; tyrosine decarboxylase / aspartate 1-decarboxylase: Ccel_1039.
5. (R)-Pantoate + beta-Alanine <=> Pantothenate. ATP + (R)-Pantoate + beta-Alanine <=> AMP + Diphosphate + Pantothenate (R02473, EC 6.3.2.1). Catalysed by pantoate--beta-alanine ligase: Ccel_1786.

Reaction sequence 14:
1. Chorismate <=> Prephenate (R01715, EC 5.4.99.5). Catalysed by chorismate mutase: Ccel_1730; chorismate mutase: Ccel_1451; 3-deoxy-7-phosphoheptulonate synthase / chorismate mutase: Ccel_1618.
2. Prephenate <=> Phenylpyruvate. Prephenate <=> Phenylpyruvate + H2O + CO2 (R01373, EC 4.2.1.51). Catalysed by prephenate dehydratase: Ccel_0078.
3. Phenylpyruvate <=> L-Phenylalanine. L-Phenylalanine + 2-Oxoglutarate <=> Phenylpyruvate + L-Glutamate (R00694, EC 2.6.1.1, 2.6.1.9). Catalysed by histidinol-phosphate aminotransferase: Ccel_0383, Ccel_1042; aspartate aminotransferase: Ccel_1965.

Reaction sequence 15:
1. Dimethylallyl diphosphate + Isopentenyl diphosphate <=> Geranyl diphosphate. Dimethylallyl diphosphate + Isopentenyl diphosphate <=> Diphosphate + Geranyl diphosphate (R01658, EC 2.5.1.1). Catalysed by geranylgeranyl diphosphate synthase, type II: Ccel_1902.
2. Geranyl diphosphate + Isopentenyl diphosphate <=> trans,trans-Farnesyl diphosphate. Geranyl diphosphate + Isopentenyl diphosphate <=> Diphosphate + trans,trans-Farnesyl diphosphate (R02003, EC 2.5.1.10). Catalysed by geranylgeranyl diphosphate synthase, type II: Ccel_1902.
3. trans,trans-Farnesyl diphosphate + Isopentenyl diphosphate <=> Geranylgeranyl diphosphate. trans,trans-Farnesyl diphosphate + Isopentenyl diphosphate <=> Diphosphate + Geranylgeranyl diphosphate (R02061, EC 2.5.1.29). Catalysed by geranylgeranyl diphosphate synthase, type II: Ccel_1902.

Reaction sequence 16 (genes listed for only part of it):
1. D-Glucose 1-phosphate <=> ADP-glucose. ATP + D-Glucose 1-phosphate <=> Diphosphate + ADP-glucose (R00948, EC 2.7.7.27). Catalysed by glucose-1-phosphate adenylyltransferase: Ccel_3400, Ccel_3401.
2. ADP-glucose <=> Amylose. ADP-glucose + Amylose <=> ADP + Amylose (R02421, EC 2.4.1.21). Catalysed by starch synthase: Ccel_1334, Ccel_1888.
3. Amylose <=> Starch (R02110, EC 2.4.1.18). Catalysed by 1,4-alpha-glucan branching enzyme: Ccel_0053.
4. Starch <=> Maltodextrin. Reaction R11261. No gene is listed for this step.
5. Maltodextrin <=> 1-alpha-D-[(1->4)-alpha-D-Glucosyl](n-1)-alpha-D-glucopyranoside. Reaction R01824. No gene is listed for this step.
6. 1-alpha-D-[(1->4)-alpha-D-Glucosyl](n-1)-alpha-D-glucopyranoside <=> alpha,alpha-Trehalose. Reaction R11256. No gene is listed for this step.

Further reactions:
* 2,3-Dimethyl-5-phytylquinol <=> gamma-Tocopherol (R07502, EC 5.5.1.24). Catalysed by tocopherol cyclase: Ccel_1994.
* 2-Methyl-6-phytylquinol <=> delta-Tocopherol (R07503, EC 5.5.1.24). Catalysed by tocopherol cyclase: Ccel_1994.
* 6-Geranylgeranyl-2,3-dimethylbenzene-1,4-diol <=> gamma-Tocotrienol. gamma-Tocotrienol <=> 6-Geranylgeranyl-2,3-dimethylbenzene-1,4-diol (R10624, EC 5.5.1.24). Catalysed by tocopherol cyclase: Ccel_1994.
* 6-Geranylgeranyl-2-methylbenzene-1,4-diol <=> delta-Tocotrienol. delta-Tocotrienol <=> 6-Geranylgeranyl-2-methylbenzene-1,4-diol (R10623, EC 5.5.1.24). Catalysed by tocopherol cyclase: Ccel_1994.
* 2-Phosphoglycolate <=> Glycolate. 2-Phosphoglycolate + H2O <=> Glycolate + Orthophosphate (R01334, EC 3.1.3.18). Catalysed by phosphoglycolate phosphatase: Ccel_2097.
* Glycine <=> L-Serine. 5,10-Methylenetetrahydrofolate + Glycine + H2O <=> Tetrahydrofolate + L-Serine (R00945, EC 2.1.2.1). Catalysed by glycine hydroxymethyltransferase: Ccel_1680.
* Hydroxypyruvate <=> D-Glycerate. D-Glycerate + NAD+ <=> Hydroxypyruvate + NADH + H+ (R01388, EC 1.1.1.29). Catalysed by glycerate dehydrogenase: Ccel_3425.
* 1,4-Dihydroxy-2-naphthoate + all-trans-Polyprenyl diphosphate <=> Demethylmenaquinol. all-trans-Polyprenyl diphosphate + 1,4-Dihydroxy-2-naphthoate <=> Demethylmenaquinol + Diphosphate + CO2 (R10757, EC 2.5.1.74). Catalysed by 1,4-dihydroxy-2-naphthoate polyprenyltransferase: Ccel_1113.
* D-Fructose 6-phosphate <=> D-Mannose 6-phosphate. D-Mannose 6-phosphate <=> D-Fructose 6-phosphate (R00772, EC 5.3.1.8). Catalysed by mannose-6-phosphate isomerase: Ccel_1179.
* D-Mannose 6-phosphate <=> D-Mannose 1-phosphate (R01818, EC 5.4.2.8). Catalysed by mannose-1-phosphate guanylyltransferase / phosphomannomutase: Ccel_0348, Ccel_1940.
* D-Mannose 1-phosphate <=> GDP-mannose. GTP + D-Mannose 1-phosphate <=> Diphosphate + GDP-mannose (R00885, EC 2.7.7.13). Catalysed by mannose-1-phosphate guanylyltransferase: Ccel_3452; mannose-1-phosphate guanylyltransferase / phosphomannomutase: Ccel_0348, Ccel_1940.
* Uroporphyrinogen III <=> Precorrin 2. 2 S-Adenosyl-L-methionine + Uroporphyrinogen III <=> 2 S-Adenosyl-L-homocysteine + Precorrin 2 (R03194, EC 2.1.1.107). Catalysed by uroporphyrinogen III methyltransferase / synthase: Ccel_1278.
* Anthraniloyl-CoA <=> 2-Methylquinolin-4-ol. Anthraniloyl-CoA + 2 Malonyl-CoA <=> 2-Methylquinolin-4-ol + 3 CO2 + 3 CoA (R12049, EC 2.3.1.-). Catalysed by acyl carrier protein: Ccel_0685, Ccel_1216, Ccel_2375, Ccel_2518, Ccel_3253.
* Indoleglycerol phosphate <=> Indole. Indoleglycerol phosphate <=> Indole + D-Glyceraldehyde 3-phosphate (R02340, EC 4.2.1.20). Catalysed by tryptophan synthase alpha chain: Ccel_1084, Ccel_3219; tryptophan synthase beta chain: Ccel_3218; tryptophan synthase beta chain: Ccel_2450.
* L-Methionine <=> S-Adenosyl-L-methionine. Orthophosphate + Diphosphate + S-Adenosyl-L-methionine <=> ATP + L-Methionine + H2O (R00177, EC 2.5.1.6). Catalysed by S-adenosylmethionine synthetase: Ccel_0087, Ccel_2843.
* Acetyl-CoA + Oxaloacetate <=> Citrate. Citrate + CoA <=> Acetyl-CoA + H2O + Oxaloacetate (R00351, EC 2.3.3.1, 2.3.3.3, 2.3.3.5). Catalysed by citrate synthase: Ccel_2571; citrate (Re)-synthase: Ccel_2177.
* Citrate <=> cis-Aconitate. Citrate <=> cis-Aconitate + H2O (R01325, EC 4.2.1.3). Catalysed by aconitate hydratase: Ccel_2176.
* cis-Aconitate <=> Isocitrate. Isocitrate <=> cis-Aconitate + H2O (R01900, EC 4.2.1.3). Catalysed by aconitate hydratase: Ccel_2176.
* dTDP-glucose <=> dTDP-4-oxo-6-deoxy-D-glucose. dTDP-glucose <=> dTDP-4-oxo-6-deoxy-D-glucose + H2O (R06513, EC 4.2.1.46). Catalysed by dTDP-glucose 4,6-dehydratase: Ccel_1091.
* L-Arogenate <=> L-Phenylalanine. L-Arogenate <=> L-Phenylalanine + H2O + CO2 (R00691, EC 4.2.1.51). Catalysed by prephenate dehydratase: Ccel_0078.
* 2-Amino-4,5-dihydroxy-6-oxo-7-(phosphooxy)heptanoate <=> 3-Amino-4-hydroxybenzoate. 2-Amino-4,5-dihydroxy-6-oxo-7-(phosphooxy)heptanoate <=> 3-Amino-4-hydroxybenzoate + Orthophosphate + 2 H2O (R10469, EC 4.1.99.20). Catalysed by 3-amino-4-hydroxybenzoic acid synthase: Ccel_2374.

This pathway is Biosynthesis of secondary metabolites - Ruminiclostridium cellulolyticum.
KEGG pathway cce01110
Class: Pathway map
